wt-chem (babakml/FBA_perturbation): Nucleotide interconversion
Organism: an organism or community that the file does not name
3 reactions and 2 genes.
The model file names no subsystems; reactions are grouped by the subsystem or pathway that their identifiers have in BiGG, VMH, KEGG or MetaCyc, so a group may be only a fragment of its pathway.

1. cytidine kinase (ITP), EC 2.7.1.48
   ITP + Cytidine → IDP + H+ + CMP  (cytosol)
   Genes: EF0825

2. uridylate kinase (dUMP), EC 2.7.4.22
   DUMP + ATP → ADP + DUDP  (cytosol)
   Genes: EF2396

3. uridylate kinase (UMP), EC 2.7.4.22
   UMP + ATP → UDP + ADP  (cytosol)
   Genes: EF2396

Genes: EF0825, EF2396